AGORA2 Escherichia coli EC1846: Fatty acid synthesis
Organism: Escherichia coli EC1846
132 reactions and 13 genes.

1. 10-methyl-trans-undec-2-enoyl-ACPNAD+ oxidoreductase (A-specific), EC 1.3.1.9
   10-methyl-trans-undec-2-enoyl-ACP + H+ + NADH → 10-methyl-undecanoyl-ACP + NAD+  (cytosol)
   Genes: ECEC1846_RS16800

2. 10-methyl-undecanoyl-ACPmalonyl-[acyl-carrier-protein] C-acyltransferase (decarboxylating), EC 2.3.1.41
   10-methyl-undecanoyl-ACP + H+ + Malonyl-[acyl-carrier protein] → 12-methyl-3-oxo-tridecanoyl-ACP + acyl carrier protein + CO2  (cytosol)
   Genes: (ECEC1846_RS18570 or ECEC1846_RS19355) and ECEC1846_RS18590

3. 12-methyl-3-oxo-tridecanoyl-ACPNADP+ oxidoreductase, EC 1.1.1.100
   12-methyl-3-oxo-tridecanoyl-ACP + H+ + NADPH ⇌ 12-methyl-3-hydroxy-tridecanoyl-ACP + NADP+  (cytosol)
   Genes: ECEC1846_RS18580 or ECEC1846_RS19375

4. Fatty-acyl-ACP synthase (n-C14:0ACP), reversed
   acyl carrier protein + CO2 + H2O + Myristoyl-ACP (n-C14:0ACP) + 2 NADP+ → Dodecanoyl-ACP (n-C12:0ACP) + 3 H+ + Malonyl-[acyl-carrier protein] + 2 NADPH  (cytosol)

5. 3-oxoacyl-[acyl-carrier-protein] synthase (n-C14:0), EC 2.3.1.41
   Dodecanoyl-ACP (n-C12:0ACP) + H+ + Malonyl-[acyl-carrier protein] → 3-Oxotetradecanoyl-[acyl-carrier protein] + acyl carrier protein + CO2  (cytosol)
   Genes: ((ECEC1846_RS19355 or ECEC1846_RS18570) and ECEC1846_RS18590) or ECEC1846_RS10915

6. 3-oxoacyl-[acyl-carrier-protein] reductase (n-C14:0), EC 1.1.1.100
   3-Oxotetradecanoyl-[acyl-carrier protein] + H+ + NADPH ⇌ (R)-3-Hydroxytetradecanoyl-[acyl-carrier protein] + NADP+  (cytosol)
   Genes: ECEC1846_RS18580 or ECEC1846_RS19375

7. 3-hydroxyacyl-[acyl-carrier-protein] dehydratase (n-C14:0), EC 4.2.1.59
   (R)-3-Hydroxytetradecanoyl-[acyl-carrier protein] → H2O + trans-Tetradec-2-enoyl-[acyl-carrier protein]  (cytosol)

8. enoyl-[acyl-carrier-protein] reductase (NADH) (n-C14:0), EC 1.3.1.9
   H+ + NADH + trans-Tetradec-2-enoyl-[acyl-carrier protein] → Myristoyl-ACP (n-C14:0ACP) + NAD+  (cytosol)
   Genes: ECEC1846_RS16800

9. 3-oxoacyl-[acyl-carrier-protein] synthase (n-C16:0), EC 2.3.1.41
   H+ + Malonyl-[acyl-carrier protein] + Myristoyl-ACP (n-C14:0ACP) → 3-Oxohexadecanoyl-[acyl-carrier protein] + acyl carrier protein + CO2  (cytosol)
   Genes: (ECEC1846_RS18590 and (ECEC1846_RS18570 or ECEC1846_RS19355)) or ECEC1846_RS10915

10. 3-oxoacyl-[acyl-carrier-protein] reductase (n-C16:0), EC 1.1.1.100
   3-Oxohexadecanoyl-[acyl-carrier protein] + H+ + NADPH ⇌ R-3-hydroxypalmitoyl-[acyl-carrier protein] + NADP+  (cytosol)
   Genes: ECEC1846_RS18580 or ECEC1846_RS19375

11. 3-hydroxyacyl-[acyl-carrier-protein] dehydratase (n-C16:0), EC 4.2.1.59
   R-3-hydroxypalmitoyl-[acyl-carrier protein] → H2O + trans-Hexadec-2-enoyl-[acyl-carrier protein]  (cytosol)

12. enoyl-[acyl-carrier-protein] reductase (NADH) (n-C16:0), EC 1.3.1.9
   H+ + NADH + trans-Hexadec-2-enoyl-[acyl-carrier protein] → NAD+ + Palmitoyl-ACP (n-C16:0ACP)  (cytosol)
   Genes: ECEC1846_RS16800

13. 3-oxoacyl-[acyl-carrier-protein] synthase (n-C18:0), EC 2.3.1.41
   H+ + Malonyl-[acyl-carrier protein] + Palmitoyl-ACP (n-C16:0ACP) → 3-Oxooctadecanoyl-[acyl-carrier protein] + acyl carrier protein + CO2  (cytosol)
   Genes: (ECEC1846_RS19355 or ECEC1846_RS18570) and ECEC1846_RS18590

14. 3-oxoacyl-[acyl-carrier-protein] reductase (n-C18:0), EC 1.1.1.100
   3-Oxooctadecanoyl-[acyl-carrier protein] + H+ + NADPH ⇌ (R)-3-Hydroxyoctadecanoyl-[acyl-carrier protein] + NADP+  (cytosol)
   Genes: ECEC1846_RS18580 or ECEC1846_RS19375

15. 3-hydroxyacyl-[acyl-carrier-protein] dehydratase (n-C18:0), EC 4.2.1.59
   (R)-3-Hydroxyoctadecanoyl-[acyl-carrier protein] → H2O + trans-octadec-2-enoyl-[acyl-carrier protein]  (cytosol)

16. enoyl-[acyl-carrier-protein] reductase (NADH) (n-C18:0), EC 1.3.1.9
   H+ + NADH + trans-octadec-2-enoyl-[acyl-carrier protein] → NAD+ + Octadecanoyl-ACP (n-C18:0ACP)  (cytosol)
   Genes: ECEC1846_RS16800

17. 3-oxoacyl-[acyl-carrier-protein] synthase (n-C10:0), EC 2.3.1.41
   H+ + Malonyl-[acyl-carrier protein] + Octanoyl-ACP (n-C8:0ACP) → 3-Oxodecanoyl-[acyl-carrier protein] + acyl carrier protein + CO2  (cytosol)
   Genes: (ECEC1846_RS18590 and (ECEC1846_RS18570 or ECEC1846_RS19355)) or ECEC1846_RS10915

18. 3-oxoacyl-[acyl-carrier-protein] reductase (n-C10:0), EC 1.1.1.100
   3-Oxodecanoyl-[acyl-carrier protein] + H+ + NADPH ⇌ (R)-3-Hydroxydecanoyl-[acyl-carrier protein] + NADP+  (cytosol)
   Genes: ECEC1846_RS19375 or ECEC1846_RS18580

19. 3-hydroxyacyl-[acyl-carrier-protein] dehydratase (n-C10:0), EC 4.2.1.59
   (R)-3-Hydroxydecanoyl-[acyl-carrier protein] → H2O + trans-Dec-2-enoyl-[acyl-carrier protein]  (cytosol)

20. enoyl-[acyl-carrier-protein] reductase (NADH) (n-C10:0), EC 1.3.1.9
   H+ + NADH + trans-Dec-2-enoyl-[acyl-carrier protein] → Decanoyl-ACP (n-C10:0ACP) + NAD+  (cytosol)
   Genes: ECEC1846_RS16800

21. 3-oxoacyl-[acyl-carrier-protein] synthase (n-C12:0), EC 2.3.1.41
   Decanoyl-ACP (n-C10:0ACP) + H+ + Malonyl-[acyl-carrier protein] → 3-Oxododecanoyl-[acyl-carrier protein] + acyl carrier protein + CO2  (cytosol)
   Genes: (ECEC1846_RS18590 and (ECEC1846_RS19355 or ECEC1846_RS18570)) or ECEC1846_RS10915

22. 3-oxoacyl-[acyl-carrier-protein] reductase (n-C12:0), EC 1.1.1.100
   3-Oxododecanoyl-[acyl-carrier protein] + H+ + NADPH ⇌ (R)-3-Hydroxydodecanoyl-[acyl-carrier protein] + NADP+  (cytosol)
   Genes: ECEC1846_RS19375 or ECEC1846_RS18580

23. 3-hydroxyacyl-[acyl-carrier-protein] dehydratase (n-C12:0), EC 4.2.1.59
   (R)-3-Hydroxydodecanoyl-[acyl-carrier protein] → H2O + trans-Dodec-2-enoyl-[acyl-carrier protein]  (cytosol)

24. enoyl-[acyl-carrier-protein] reductase (NADH) (n-C12:0), EC 1.3.1.9
   H+ + NADH + trans-Dodec-2-enoyl-[acyl-carrier protein] → Dodecanoyl-ACP (n-C12:0ACP) + NAD+  (cytosol)
   Genes: ECEC1846_RS16800

25. 10-methyl-dodecanoyl-ACPmalonyl-[acyl-carrier-protein] C-acyltransferase (decarboxylating), EC 2.3.1.41
   10-methyl-dodecanoyl-ACP + H+ + Malonyl-[acyl-carrier protein] → 12-methyl-3-oxo-tetra-decanoyl-ACP + acyl carrier protein + CO2  (cytosol)
   Genes: ECEC1846_RS18590 and (ECEC1846_RS18570 or ECEC1846_RS19355)

26. 12-methyl-3-oxo-tetra-decanoyl-ACPNADP+ oxidoreductase, EC 1.1.1.100
   12-methyl-3-oxo-tetra-decanoyl-ACP + H+ + NADPH ⇌ 12-methyl-3-hydroxy-tetra-decanoyl-ACP + NADP+  (cytosol)
   Genes: ECEC1846_RS18580 or ECEC1846_RS19375

27. 12-methyl-3-hydroxy-tetra-decanoyl-ACP hydro-lyase, EC 4.2.1.59
   12-methyl-3-hydroxy-tetra-decanoyl-ACP → 12-methyl-trans-tetra-dec-2-enoyl-ACP + H2O  (cytosol)

28. 12-methyl-trans-tetra-dec-2-enoyl-ACPNAD+ oxidoreductase (A-specific), EC 1.3.1.9
   12-methyl-trans-tetra-dec-2-enoyl-ACP + H+ + NADH → 12-methyl-tetra-decanoyl-ACP + NAD+  (cytosol)
   Genes: ECEC1846_RS16800

29. 12-methyl-tetra-decanoyl-ACPmalonyl-[acyl-carrier-protein] C-acyltransferase (decarboxylating), EC 2.3.1.41
   12-methyl-tetra-decanoyl-ACP + H+ + Malonyl-[acyl-carrier protein] → 14-methyl-3-oxo-hexa-decanoyl-ACP + acyl carrier protein + CO2  (cytosol)
   Genes: (ECEC1846_RS18570 or ECEC1846_RS19355) and ECEC1846_RS18590

30. 14-methyl-3-oxo-hexa-decanoyl-ACPNADP+ oxidoreductase, EC 1.1.1.100
   14-methyl-3-oxo-hexa-decanoyl-ACP + H+ + NADPH ⇌ 14-methyl-3-hydroxy-hexa-decanoyl-ACP + NADP+  (cytosol)
   Genes: ECEC1846_RS19375 or ECEC1846_RS18580

31. 14-methyl-3-hydroxy-hexa-decanoyl-ACP hydro-lyase, EC 4.2.1.59
   14-methyl-3-hydroxy-hexa-decanoyl-ACP → 14-methyl-trans-hexa-dec-2-enoyl-ACP + H2O  (cytosol)

32. 14-methyl-trans-hexa-dec-2-enoyl-ACPNAD+ oxidoreductase (A-specific), EC 1.3.1.9
   14-methyl-trans-hexa-dec-2-enoyl-ACP + H+ + NADH → 14-methyl-hexa-decanoyl-ACP + NAD+  (cytosol)
   Genes: ECEC1846_RS16800

33. 11-methyl-dodecanoyl-ACPmalonyl-[acyl-carrier-protein] C-acyltransferase (decarboxylating), EC 2.3.1.41
   11-methyl-dodecanoyl-ACP + H+ + Malonyl-[acyl-carrier protein] → 13-methyl-3-oxo-tetra-decanoyl-ACP + acyl carrier protein + CO2  (cytosol)
   Genes: (ECEC1846_RS19355 or ECEC1846_RS18570) and ECEC1846_RS18590

34. 13-methyl-3-oxo-tetra-decanoyl-ACPNADP+ oxidoreductase, EC 1.1.1.100
   13-methyl-3-oxo-tetra-decanoyl-ACP + H+ + NADPH ⇌ 13-methyl-3-hydroxy-tetra-decanoyl-ACP + NADP+  (cytosol)
   Genes: ECEC1846_RS18580 or ECEC1846_RS19375

35. 13-methyl-3-hydroxy-tetra-decanoyl-ACP hydro-lyase, EC 4.2.1.59
   13-methyl-3-hydroxy-tetra-decanoyl-ACP → 13-methyl-trans-tetra-dec-2-enoyl-ACP + H2O  (cytosol)

36. 13-methyl-trans-tetra-dec-2-enoyl-ACPNAD+ oxidoreductase (A-specific), EC 1.3.1.9
   13-methyl-trans-tetra-dec-2-enoyl-ACP + H+ + NADH → 13-methyl-tetra-decanoyl-ACP + NAD+  (cytosol)
   Genes: ECEC1846_RS16800

37. 13-methyl-tetra-decanoyl-ACPmalonyl-[acyl-carrier-protein] C-acyltransferase (decarboxylating), EC 2.3.1.41
   13-methyl-tetra-decanoyl-ACP + H+ + Malonyl-[acyl-carrier protein] → 15-methyl-3-oxo-hexa-decanoyl-ACP + acyl carrier protein + CO2  (cytosol)
   Genes: (ECEC1846_RS18570 or ECEC1846_RS19355) and ECEC1846_RS18590

38. 15-methyl-3-oxo-hexa-decanoyl-ACPNADP+ oxidoreductase, EC 1.1.1.100
   15-methyl-3-oxo-hexa-decanoyl-ACP + H+ + NADPH ⇌ 15-methyl-3-hydroxy-hexa-decanoyl-ACP + NADP+  (cytosol)
   Genes: ECEC1846_RS19375 or ECEC1846_RS18580

39. 15-methyl-3-hydroxy-hexa-decanoyl-ACP hydro-lyase, EC 4.2.1.59
   15-methyl-3-hydroxy-hexa-decanoyl-ACP → 15-methyl-trans-hexa-dec-2-enoyl-ACP + H2O  (cytosol)

40. 15-methyl-trans-hexa-dec-2-enoyl-ACPNAD+ oxidoreductase (A-specific), EC 1.3.1.9
   15-methyl-trans-hexa-dec-2-enoyl-ACP + H+ + NADH → 15-methyl-hexa-decanoyl-ACP + NAD+  (cytosol)
   Genes: ECEC1846_RS16800

41. 12-methyl-tridecanoyl-ACPmalonyl-[acyl-carrier-protein] C-acyltransferase (decarboxylating), EC 2.3.1.41
   12-methyl-tridecanoyl-ACP + H+ + Malonyl-[acyl-carrier protein] → 14-methyl-3-oxo-pentadecanoyl-ACP + acyl carrier protein + CO2  (cytosol)
   Genes: ECEC1846_RS18590 and (ECEC1846_RS19355 or ECEC1846_RS18570)

42. 14-methyl-3-oxo-pentadecanoyl-ACPNADP+ oxidoreductase, EC 1.1.1.100
   14-methyl-3-oxo-pentadecanoyl-ACP + H+ + NADPH ⇌ 14-methyl-3-hydroxy-pentadecanoyl-ACP + NADP+  (cytosol)
   Genes: ECEC1846_RS19375 or ECEC1846_RS18580

43. 2-methylpropionyl-ACPmalonyl-[acyl-carrier-protein] C-acyltransferase (decarboxylating), EC 2.3.1.41
   2-methylpropionyl-ACP,isobutyryl-ACP + H+ + Malonyl-[acyl-carrier protein] → 4-methyl-3-oxo-pentanoyl-ACP + acyl carrier protein + CO2  (cytosol)
   Genes: (ECEC1846_RS18570 or ECEC1846_RS19355) and ECEC1846_RS18590

44. 4-methyl-3-oxo-pentanoyl-ACPNADP+ oxidoreductase, EC 1.1.1.100
   4-methyl-3-oxo-pentanoyl-ACP + H+ + NADPH ⇌ 4-methyl-3-hydroxy-pentanoyl-ACP + NADP+  (cytosol)
   Genes: ECEC1846_RS19375 or ECEC1846_RS18580

45. 3-methylbutanoyl-ACPmalonyl-[acyl-carrier-protein] C-acyltransferase (decarboxylating), EC 2.3.1.41
   3-methylbutanoyl-ACP,isovaleryl-ACP + H+ + Malonyl-[acyl-carrier protein] → 5-methyl-3-oxo-hexanoyl-ACP + acyl carrier protein + CO2  (cytosol)
   Genes: ECEC1846_RS18590 and (ECEC1846_RS19355 or ECEC1846_RS18570)

46. 5-methyl-3-oxo-hexanoyl-ACPNADP+ oxidoreductase, EC 1.1.1.100
   5-methyl-3-oxo-hexanoyl-ACP + H+ + NADPH ⇌ 5-methyl-3-hydroxy-hexanoyl-ACP + NADP+  (cytosol)
   Genes: ECEC1846_RS19375 or ECEC1846_RS18580

47. 5-methyl-3-hydroxy-hexanoyl-ACP hydro-lyase, EC 4.2.1.59
   5-methyl-3-hydroxy-hexanoyl-ACP → 5-methyl-trans-hex-2-enoyl-ACP + H2O  (cytosol)

48. 5-methyl-trans-hex-2-enoyl-ACPNAD+ oxidoreductase (A-specific), EC 1.3.1.9
   5-methyl-trans-hex-2-enoyl-ACP + H+ + NADH → 5-methyl-hexanoyl-ACP + NAD+  (cytosol)
   Genes: ECEC1846_RS16800

49. 5-methyl-hexanoyl-ACPmalonyl-[acyl-carrier-protein] C-acyltransferase (decarboxylating), EC 2.3.1.41
   5-methyl-hexanoyl-ACP + H+ + Malonyl-[acyl-carrier protein] → 7-methyl-3-oxo-octanoyl-ACP + acyl carrier protein + CO2  (cytosol)
   Genes: (ECEC1846_RS18570 or ECEC1846_RS19355) and ECEC1846_RS18590

50. 7-methyl-3-oxo-octanoyl-ACPNADP+ oxidoreductase, EC 1.1.1.100
   7-methyl-3-oxo-octanoyl-ACP + H+ + NADPH ⇌ 7-methyl-3-hydroxy-octanoyl-ACP + NADP+  (cytosol)
   Genes: ECEC1846_RS19375 or ECEC1846_RS18580

51. 7-methyl-3-hydroxy-octanoyl-ACP hydro-lyase, EC 4.2.1.59
   7-methyl-3-hydroxy-octanoyl-ACP → 7-methyl-trans-oct-2-enoyl-ACP + H2O  (cytosol)

52. 7-methyl-trans-oct-2-enoyl-ACPNAD+ oxidoreductase (A-specific), EC 1.3.1.9
   7-methyl-trans-oct-2-enoyl-ACP + H+ + NADH → 7-methyl-octanoyl-ACP + NAD+  (cytosol)
   Genes: ECEC1846_RS16800

53. 7-methyl-octanoyl-ACPmalonyl-[acyl-carrier-protein] C-acyltransferase (decarboxylating), EC 2.3.1.41
   7-methyl-octanoyl-ACP + H+ + Malonyl-[acyl-carrier protein] → 9-methyl-3-oxo-decanoyl-ACP + acyl carrier protein + CO2  (cytosol)
   Genes: (ECEC1846_RS18570 or ECEC1846_RS19355) and ECEC1846_RS18590

54. 9-methyl-3-oxo-decanoyl-ACPNADP+ oxidoreductase, EC 1.1.1.100
   9-methyl-3-oxo-decanoyl-ACP + H+ + NADPH ⇌ 9-methyl-3-hydroxy-decanoyl-ACP + NADP+  (cytosol)
   Genes: ECEC1846_RS18580 or ECEC1846_RS19375

55. 9-methyl-3-hydroxy-decanoyl-ACP hydro-lyase, EC 4.2.1.59
   9-methyl-3-hydroxy-decanoyl-ACP → 9-methyl-trans-dec-2-enoyl-ACP + H2O  (cytosol)

56. 9-methyl-trans-dec-2-enoyl-ACPNAD+ oxidoreductase (A-specific), EC 1.3.1.9
   9-methyl-trans-dec-2-enoyl-ACP + H+ + NADH → 9-methyl-decanoyl-ACP + NAD+  (cytosol)
   Genes: ECEC1846_RS16800

57. 9-methyl-decanoyl-ACPmalonyl-[acyl-carrier-protein] C-acyltransferase (decarboxylating), EC 2.3.1.41
   9-methyl-decanoyl-ACP + H+ + Malonyl-[acyl-carrier protein] → 11-methyl-3-oxo-dodecanoyl-ACP + acyl carrier protein + CO2  (cytosol)
   Genes: (ECEC1846_RS18570 or ECEC1846_RS19355) and ECEC1846_RS18590

58. 11-methyl-3-oxo-dodecanoyl-ACPNADP+ oxidoreductase, EC 1.1.1.100
   11-methyl-3-oxo-dodecanoyl-ACP + H+ + NADPH ⇌ 11-methyl-3-hydroxy-dodecanoyl-ACP + NADP+  (cytosol)
   Genes: ECEC1846_RS18580 or ECEC1846_RS19375

59. 11-methyl-3-hydroxy-dodecanoyl-ACP hydro-lyase, EC 4.2.1.59
   11-methyl-3-hydroxy-dodecanoyl-ACP → 11-methyl-trans-dodec-2-enoyl-ACP + H2O  (cytosol)

60. 11-methyl-trans-dodec-2-enoyl-ACPNAD+ oxidoreductase (A-specific), EC 1.3.1.9
   11-methyl-trans-dodec-2-enoyl-ACP + H+ + NADH → 11-methyl-dodecanoyl-ACP + NAD+  (cytosol)
   Genes: ECEC1846_RS16800

61. 4-methyl-3-oxo-hexanoyl-ACPmalonyl-[acyl-carrier-protein] C-acyltransferase (decarboxylating), EC 2.3.1.41
   2-methylbutanoyl-ACP,2-methylbutyryl-ACP + H+ + Malonyl-[acyl-carrier protein] → 4-methyl-3-oxo-hexanoyl-ACP + acyl carrier protein + CO2  (cytosol)
   Genes: ECEC1846_RS18590 and (ECEC1846_RS19355 or ECEC1846_RS18570)

62. 4-methyl-3-oxo-hexanoyl-ACPNADP+ oxidoreductase, EC 1.1.1.100
   4-methyl-3-oxo-hexanoyl-ACP + H+ + NADPH ⇌ 4-methyl-3-hydroxy-hexanoyl-ACP + NADP+  (cytosol)
   Genes: ECEC1846_RS19375 or ECEC1846_RS18580

63. 4-methyl-3-hydroxy-hexanoyl-ACP hydro-lyase, EC 4.2.1.59
   4-methyl-3-hydroxy-hexanoyl-ACP → 4-methyl-trans-hex-2-enoyl-ACP + H2O  (cytosol)

64. 4-methyl-trans-hex-2-enoyl-ACPNAD+ oxidoreductase (A-specific), EC 1.3.1.9
   4-methyl-trans-hex-2-enoyl-ACP + H+ + NADH → 4-methyl-hexanoyl-ACP + NAD+  (cytosol)
   Genes: ECEC1846_RS16800

65. 4-methyl-hexanoyl-ACPmalonyl-[acyl-carrier-protein] C-acyltransferase (decarboxylating), EC 2.3.1.41
   4-methyl-hexanoyl-ACP + H+ + Malonyl-[acyl-carrier protein] → 6-methyl-3-oxo-octanoyl-ACP + acyl carrier protein + CO2  (cytosol)
   Genes: (ECEC1846_RS18570 or ECEC1846_RS19355) and ECEC1846_RS18590

66. 6-methyl-3-oxo-octanoyl-ACPNADP+ oxidoreductase, EC 1.1.1.100
   6-methyl-3-oxo-octanoyl-ACP + H+ + NADPH ⇌ 6-methyl-3-hydroxy-octanoyl-ACP + NADP+  (cytosol)
   Genes: ECEC1846_RS19375 or ECEC1846_RS18580

67. 6-methyl-3-hydroxy-octanoyl-ACP hydro-lyase, EC 4.2.1.59
   6-methyl-3-hydroxy-octanoyl-ACP → 6-methyl-trans-oct-2-enoyl-ACP + H2O  (cytosol)

68. 6-methyl-trans-oct-2-enoyl-ACPNAD+ oxidoreductase (A-specific), EC 1.3.1.9
   6-methyl-trans-oct-2-enoyl-ACP + H+ + NADH → 6-methyl-octanoyl-ACP + NAD+  (cytosol)
   Genes: ECEC1846_RS16800

69. 6-methyl-octanoyl-ACPmalonyl-[acyl-carrier-protein] C-acyltransferase (decarboxylating), EC 2.3.1.41
   6-methyl-octanoyl-ACP + H+ + Malonyl-[acyl-carrier protein] → 8-methyl-3-oxo-decanoyl-ACP + acyl carrier protein + CO2  (cytosol)
   Genes: (ECEC1846_RS19355 or ECEC1846_RS18570) and ECEC1846_RS18590

70. 8-methyl-3-oxo-decanoyl-ACPNADP+ oxidoreductase, EC 1.1.1.100
   8-methyl-3-oxo-decanoyl-ACP + H+ + NADPH ⇌ 8-methyl-3-hydroxy-decanoyl-ACP + NADP+  (cytosol)
   Genes: ECEC1846_RS18580 or ECEC1846_RS19375

71. 8-methyl-3-hydroxy-decanoyl-ACP hydro-lyase, EC 4.2.1.59
   8-methyl-3-hydroxy-decanoyl-ACP → 8-methyl-trans-dec-2-enoyl-ACP + H2O  (cytosol)

72. 8-methyl-trans-dec-2-enoyl-ACPNAD+ oxidoreductase (A-specific), EC 1.3.1.9
   8-methyl-trans-dec-2-enoyl-ACP + H+ + NADH → 8-methyl-decanoyl-ACP + NAD+  (cytosol)
   Genes: ECEC1846_RS16800

73. 8-methyl-decanoyl-ACPmalonyl-[acyl-carrier-protein] C-acyltransferase (decarboxylating), EC 2.3.1.41
   8-methyl-decanoyl-ACP + H+ + Malonyl-[acyl-carrier protein] → 10-methyl-3-oxo-dodecanoyl-ACP + acyl carrier protein + CO2  (cytosol)
   Genes: (ECEC1846_RS18570 or ECEC1846_RS19355) and ECEC1846_RS18590

74. 10-methyl-3-oxo-dodecanoyl-ACPNADP+ oxidoreductase, EC 1.1.1.100
   10-methyl-3-oxo-dodecanoyl-ACP + H+ + NADPH ⇌ 10-methyl-3-hydroxy-dodecanoyl-ACP + NADP+  (cytosol)
   Genes: ECEC1846_RS19375 or ECEC1846_RS18580

75. 10-methyl-3-hydroxy-dodecanoyl-ACP hydro-lyase, EC 4.2.1.59
   10-methyl-3-hydroxy-dodecanoyl-ACP → 10-methyl-trans-dodec-2-enoyl-ACP + H2O  (cytosol)

76. 10-methyl-trans-dodec-2-enoyl-ACPNAD+ oxidoreductase (A-specific), EC 1.3.1.9
   10-methyl-trans-dodec-2-enoyl-ACP + H+ + NADH → 10-methyl-dodecanoyl-ACP + NAD+  (cytosol)
   Genes: ECEC1846_RS16800

77. 4-methyl-pentanoyl-ACPmalonyl-[acyl-carrier-protein] C-acyltransferase (decarboxylating), EC 2.3.1.41
   4-methyl-pentanoyl-ACP + H+ + Malonyl-[acyl-carrier protein] → 6-methyl-3-oxo-heptanoyl-ACP + acyl carrier protein + CO2  (cytosol)
   Genes: ECEC1846_RS18590 and (ECEC1846_RS19355 or ECEC1846_RS18570)

78. 6-methyl-3-oxo-heptanoyl-ACPNADP+ oxidoreductase, EC 1.1.1.100
   6-methyl-3-oxo-heptanoyl-ACP + H+ + NADPH ⇌ 6-methyl-3-hydroxy-heptanoyl-ACP + NADP+  (cytosol)
   Genes: ECEC1846_RS18580 or ECEC1846_RS19375

79. 3-oxoacyl-[acyl-carrier-protein] synthase (n-C6:0), EC 2.3.1.41
   Butyryl-ACP (n-C4:0ACP) + H+ + Malonyl-[acyl-carrier protein] → 3-Oxohexanoyl-[acyl-carrier protein] + acyl carrier protein + CO2  (cytosol)
   Genes: ((ECEC1846_RS19355 or ECEC1846_RS18570) and ECEC1846_RS18590) or ECEC1846_RS10915

80. 3-oxoacyl-[acyl-carrier-protein] reductase (n-C6:0), EC 1.1.1.100
   3-Oxohexanoyl-[acyl-carrier protein] + H+ + NADPH ⇌ (R)-3-Hydroxyhexanoyl-[acyl-carrier protein] + NADP+  (cytosol)
   Genes: ECEC1846_RS19375 or ECEC1846_RS18580

81. 3-hydroxyacyl-[acyl-carrier-protein] dehydratase (n-C6:0), EC 4.2.1.59
   (R)-3-Hydroxyhexanoyl-[acyl-carrier protein] → H2O + trans-Hex-2-enoyl-[acyl-carrier protein]  (cytosol)

82. enoyl-[acyl-carrier-protein] reductase (NADH) (n-C6:0), EC 1.3.1.9
   H+ + NADH + trans-Hex-2-enoyl-[acyl-carrier protein] → Hexanoyl-ACP (n-C6:0ACP) + NAD+  (cytosol)
   Genes: ECEC1846_RS16800

83. 3-oxoacyl-[acyl-carrier-protein] synthase (n-C8:0), EC 2.3.1.41
   H+ + Hexanoyl-ACP (n-C6:0ACP) + Malonyl-[acyl-carrier protein] → 3-Oxooctanoyl-[acyl-carrier protein] + acyl carrier protein + CO2  (cytosol)
   Genes: ((ECEC1846_RS18570 or ECEC1846_RS19355) and ECEC1846_RS18590) or ECEC1846_RS10915

84. 3-oxoacyl-[acyl-carrier-protein] reductase (n-C8:0), EC 1.1.1.100
   3-Oxooctanoyl-[acyl-carrier protein] + H+ + NADPH ⇌ (R)-3-Hydroxyoctanoyl-[acyl-carrier protein] + NADP+  (cytosol)
   Genes: ECEC1846_RS18580 or ECEC1846_RS19375

85. 3-hydroxyacyl-[acyl-carrier-protein] dehydratase (n-C8:0), EC 4.2.1.59
   (R)-3-Hydroxyoctanoyl-[acyl-carrier protein] → H2O + trans-Oct-2-enoyl-[acyl-carrier protein]  (cytosol)

86. enoyl-[acyl-carrier-protein] reductase (NADH) (n-C8:0), EC 1.3.1.9
   H+ + NADH + trans-Oct-2-enoyl-[acyl-carrier protein] → NAD+ + Octanoyl-ACP (n-C8:0ACP)  (cytosol)
   Genes: ECEC1846_RS16800

87. 6-methyl-heptanoyl-ACPmalonyl-[acyl-carrier-protein] C-acyltransferase (decarboxylating), EC 2.3.1.41
   6-methyl-heptanoyl-ACP + H+ + Malonyl-[acyl-carrier protein] → 8-methyl-3-oxo-nonanoyl-ACP + acyl carrier protein + CO2  (cytosol)
   Genes: (ECEC1846_RS18570 or ECEC1846_RS19355) and ECEC1846_RS18590

88. 8-methyl-3-oxo-nonanoyl-ACPNADP+ oxidoreductase, EC 1.1.1.100
   8-methyl-3-oxo-nonanoyl-ACP + H+ + NADPH ⇌ 8-methyl-3-hydroxy-nonanoyl-ACP + NADP+  (cytosol)
   Genes: ECEC1846_RS18580 or ECEC1846_RS19375

89. 8-methyl-nonanoyl-ACPmalonyl-[acyl-carrier-protein] C-acyltransferase (decarboxylating), EC 2.3.1.41
   8-methyl-nonanoyl-ACP + H+ + Malonyl-[acyl-carrier protein] → 10-methyl-3-oxo-undecanoyl-ACP + acyl carrier protein + CO2  (cytosol)
   Genes: (ECEC1846_RS18570 or ECEC1846_RS19355) and ECEC1846_RS18590

90. 10-methyl-3-oxo-undecanoyl-ACPNADP+ oxidoreductase, EC 1.1.1.100
   10-methyl-3-oxo-undecanoyl-ACP + H+ + NADPH ⇌ 10-methyl-3-hydroxy-undecanoyl-ACP + NADP+  (cytosol)
   Genes: ECEC1846_RS18580 or ECEC1846_RS19375

91. beta-ketoacyl-ACP synthase, EC 2.3.1.41
   Acetyl-ACP + H+ + Malonyl-[acyl-carrier protein] → acyl carrier protein + Acetoacetyl-ACP + CO2  (cytosol)
   Genes: (ECEC1846_RS18590 and (ECEC1846_RS19355 or ECEC1846_RS18570)) or ECEC1846_RS10915

92. 3-oxoacyl-[acyl-carrier-protein] reductase (n-C4:0), EC 1.1.1.100
   Acetoacetyl-ACP + H+ + NADPH ⇌ (3R)-3-Hydroxyacyl-[acyl-carrier protein] + NADP+  (cytosol)
   Genes: ECEC1846_RS19375 or ECEC1846_RS18580

93. 3-hydroxyacyl-[acyl-carrier-protein] dehydratase (n-C4:0), EC 4.2.1.59
   (3R)-3-Hydroxyacyl-[acyl-carrier protein] → But-2-enoyl-[acyl-carrier protein] + H2O  (cytosol)

94. enoyl-[acyl-carrier-protein] reductase (NADH) (n-C4:0), EC 1.3.1.9
   But-2-enoyl-[acyl-carrier protein] + H+ + NADH → Butyryl-ACP (n-C4:0ACP) + NAD+  (cytosol)
   Genes: ECEC1846_RS16800

95. 12-methyl-trans-tridec-2-enoyl-ACPNAD+ oxidoreductase (A-specific), EC 1.3.1.9
   12-methyl-trans-tridec-2-enoyl-ACP + H+ + NADH → 12-methyl-tridecanoyl-ACP + NAD+  (cytosol)
   Genes: ECEC1846_RS16800

96. 14-methyl-trans-pentadec-2-enoyl-ACPNAD+ oxidoreductase (A-specific), EC 1.3.1.9
   14-methyl-trans-pentadec-2-enoyl-ACP + H+ + NADH → 14-methyl-pentadecanoyl-ACP + NAD+  (cytosol)
   Genes: ECEC1846_RS16800

97. 4-methyl-trans-pent-2-enoyl-ACPNAD+ oxidoreductase (A-specific), EC 1.3.1.9
   4-methyl-trans-pent-2-enoyl-ACP + H+ + NADH → 4-methyl-pentanoyl-ACP + NAD+  (cytosol)
   Genes: ECEC1846_RS16800

98. 6-methyl-trans-hept-2-enoyl-ACPNAD+ oxidoreductase (A-specific), EC 1.3.1.9
   6-methyl-trans-hept-2-enoyl-ACP + H+ + NADH → 6-methyl-heptanoyl-ACP + NAD+  (cytosol)
   Genes: ECEC1846_RS16800

99. 8-methyl-trans-non-2-enoyl-ACPNAD+ oxidoreductase (A-specific), EC 1.3.1.9
   8-methyl-trans-non-2-enoyl-ACP + H+ + NADH → 8-methyl-nonanoyl-ACP + NAD+  (cytosol)
   Genes: ECEC1846_RS16800

100. 3-hydroxyacyl-CoA dehydratase (3-hydroxyisobutyryl-CoA), EC 4.2.1.17
   2-Methylprop-2-enoyl-CoA + H2O → (S)-3-Hydroxyisobutyryl-CoA  (cytosol)
   Genes: ECEC1846_RS02915 or ECEC1846_RS10835

101. 2-Methylprop-2-enoyl-CoA (2-Methylbut-2-enoyl-CoA), EC 4.2.1.17
   2-methylcrotonoyl-CoA(4-) + H2O ⇌ (2S,3S)-3-hydroxy-2-methylbutanoyl-CoA(4-)  (cytosol)
   Genes: ECEC1846_RS10835 or ECEC1846_RS02915

102. 3-hydroxyacyl-CoA dehydrogenase (2-Methylacetoacetyl-CoA), EC 1.1.1.35
   (2S,3S)-3-hydroxy-2-methylbutanoyl-CoA(4-) + NAD+ ⇌ 2-methylacetoacetyl-CoA(4-) + H+ + NADH  (cytosol)
   Genes: ((ECEC1846_RS02915 or ECEC1846_RS10835) and unknown gene) or (ECEC1846_RS02915 or ECEC1846_RS10835)

103. Fatty-Acid- Coenzyme A Ligase (Tetradecanoate), EC 6.2.1.3
   ATP + CoA + tetradecanoate (n-C14:0) → AMP + Diphosphate + Tetradecanoyl-CoA (n-C14:0CoA)  (cytosol)
   Genes: WP_000954308.1 or ECEC1846_RS14340

104. C160 Fatty Acid Activation, EC 6.2.1.3
   ATP + CoA + Hexadecanoate (n-C16:0) → AMP + Palmitoyl-CoA (n-C16:0CoA) + Diphosphate  (cytosol)
   Genes: ECEC1846_RS14340 or WP_000954308.1

105. Fatty-Acid- Coenzyme A Ligase (Hexadecenoate)
   ATP + CoA + Hexadecenoate (n-C16:1) ⇌ AMP + Hexadecenoyl-CoA (n-C16:1CoA) + Diphosphate  (cytosol)
   Genes: WP_000954308.1 or ECEC1846_RS14340

106. C180 Fatty Acid Activation, EC 6.2.1.3
   ATP + CoA + octadecanoate (n-C18:0) → AMP + Diphosphate + Stearoyl-CoA (n-C18:0CoA)  (cytosol)
   Genes: ECEC1846_RS14340 or WP_000954308.1

107. C181 Fatty Acid Activation, EC 6.2.1.3
   ATP + CoA + octadecenoate (n-C18:1) → AMP + Octadecenoyl-CoA (n-C18:1CoA) + Diphosphate  (cytosol)
   Genes: ECEC1846_RS14340 or WP_000954308.1

108. fatty-acid--CoA ligase (ANTEISO15), EC 6.2.1.3
   ATP + CoA + Fatty acid (Anteiso-C15:0) ⇌ fa4coa,Anteiso-C15:0 CoA Anteisopentadecanoyl-CoA + AMP + Diphosphate  (cytosol)
   Genes: ECEC1846_RS14340 or WP_000954308.1

109. fatty-acid--CoA ligase (ANTEISO17), EC 6.2.1.3
   ATP + CoA + Fatty acid (Anteiso-C17:0) ⇌ fa12coa,Anteiso-C17:0 CoA Anteisoheptadecanoyl-CoA + AMP + Diphosphate  (cytosol)
   Genes: ECEC1846_RS14340 or WP_000954308.1

110. fatty-acid--CoA ligase (ISO14), EC 6.2.1.3
   ATP + CoA + Fatty acid (Iso-C14:0) ⇌ AMP + fa1coa,Iso-C14:0 CoA Isotetradecanoyl-CoA + Diphosphate  (cytosol)
   Genes: ECEC1846_RS14340 or WP_000954308.1

111. fatty-acid--CoA ligase (ISO15), EC 6.2.1.3
   ATP + CoA + Fatty acid (Iso-C15:0) ⇌ AMP + fa3coa,Iso-C15:0 CoA Isopentadecanoyl-CoA + Diphosphate  (cytosol)
   Genes: ECEC1846_RS14340 or WP_000954308.1

112. fatty-acid--CoA ligase (ISO16), EC 6.2.1.3
   ATP + CoA + Fatty acid (iso-C16:0) ⇌ AMP + fa6coa,Iso-C16:0 CoA Isohexadecanoyl-CoA + Diphosphate  (cytosol)
   Genes: WP_000954308.1 or ECEC1846_RS14340

113. fatty-acid--CoA ligase (ISO17), EC 6.2.1.3
   ATP + CoA + Fatty acid (Iso-C17:0) ⇌ AMP + fa11coa, Iso-C17:0 CoA Isoheptadecanoyl-CoA + Diphosphate  (cytosol)
   Genes: WP_000954308.1 or ECEC1846_RS14340

114. 3-hydroxyacyl-CoA dehydrogenase (acetoacetyl-CoA), EC 1.1.1.35
   Acetoacetyl-CoA + H+ + NADH ⇌ (S)-3-hydroxybutanoyl-CoA(4-) + NAD+  (cytosol)
   Genes: ((ECEC1846_RS02915 or ECEC1846_RS10835) and unknown gene) or (ECEC1846_RS02915 or ECEC1846_RS10835)

115. 3-hydroxyacyl-CoA dehydratase (3-hydroxybutanoyl-CoA), EC 4.2.1.17
   (S)-3-hydroxybutanoyl-CoA(4-) ⇌ crotonoyl-CoA(4-) + H2O  (cytosol)
   Genes: ECEC1846_RS10835 or ECEC1846_RS02915

116. 3-hydroxyacyl-CoA dehydrogenase (3-oxohexanoyl-CoA), EC 1.1.1.35
   3-Oxohexanoyl-CoA + H+ + NADH ⇌ (S)-3-Hydroxyhexanoyl-CoA + NAD+  (cytosol)
   Genes: ((ECEC1846_RS10835 or ECEC1846_RS02915) and unknown gene) or (ECEC1846_RS02915 or ECEC1846_RS10835)

117. 3-hydroxyacyl-CoA dehydrogenase (3-oxooctanoyl-CoA), EC 1.1.1.35
   3-Oxooctanoyl-CoA + H+ + NADH ⇌ (S)-3-Hydroxyoctanoyl-CoA + NAD+  (cytosol)
   Genes: ((ECEC1846_RS02915 or ECEC1846_RS10835) and unknown gene) or (ECEC1846_RS10835 or ECEC1846_RS02915)

118. 3-hydroxyacyl-CoA dehydratase (3-hydroxyoctanoyl-CoA), EC 4.2.1.17
   (S)-3-Hydroxyoctanoyl-CoA ⇌ H2O + trans-Oct-2-enoyl-CoA  (cytosol)
   Genes: ECEC1846_RS02915 or ECEC1846_RS10835

119. 3-hydroxyacyl-CoA dehydrogenase (3-oxodecanoyl-CoA), EC 1.1.1.35
   3-Oxodecanoyl-CoA + H+ + NADH ⇌ (S)-3-Hydroxydecanoyl-CoA + NAD+  (cytosol)
   Genes: (unknown gene and (ECEC1846_RS02915 or ECEC1846_RS10835)) or (ECEC1846_RS10835 or ECEC1846_RS02915)

120. 3-hydroxyacyl-CoA dehydratase (3-hydroxydecanoyl-CoA), EC 4.2.1.17
   (S)-3-Hydroxydecanoyl-CoA ⇌ trans-Dec-2-enoyl-CoA + H2O  (cytosol)
   Genes: ECEC1846_RS02915 or ECEC1846_RS10835

121. 3-hydroxyacyl-CoA dehydrogenase (3-oxododecanoyl-CoA), EC 1.1.1.35
   3-Oxododecanoyl-CoA + H+ + NADH ⇌ (S)-3-Hydroxydodecanoyl-CoA + NAD+  (cytosol)
   Genes: ((ECEC1846_RS02915 or ECEC1846_RS10835) and unknown gene) or (ECEC1846_RS02915 or ECEC1846_RS10835)

122. 3-hydroxyacyl-CoA dehydratase (3-hydroxydodecanoyl-CoA), EC 4.2.1.17
   (S)-3-Hydroxydodecanoyl-CoA ⇌ trans-Dodec-2-enoyl-CoA + H2O  (cytosol)
   Genes: ECEC1846_RS10835 or ECEC1846_RS02915

123. 3-hydroxyacyl-CoA dehydrogenase (3-oxotetradecanoyl-CoA), EC 1.1.1.35
   3-Oxotetradecanoyl-CoA + H+ + NADH ⇌ (S)-3-Hydroxytetradecanoyl-CoA + NAD+  (cytosol)
   Genes: (unknown gene and (ECEC1846_RS02915 or ECEC1846_RS10835)) or (ECEC1846_RS10835 or ECEC1846_RS02915)

124. 3-hydroxyacyl-CoA dehydratase (3-hydroxytetradecanoyl-CoA), EC 4.2.1.17
   (S)-3-Hydroxytetradecanoyl-CoA ⇌ H2O + trans-Tetradec-2-enoyl-CoA  (cytosol)
   Genes: ECEC1846_RS02915 or ECEC1846_RS10835

125. 3-hydroxyacyl-CoA dehydrogenase (3-oxohexadecanoyl-CoA), EC 1.1.1.35
   3-oxopalmitoyl-CoA(4-) + H+ + NADH ⇌ (S)-3-Hydroxyhexadecanoyl-CoA + NAD+  (cytosol)
   Genes: ((ECEC1846_RS10835 or ECEC1846_RS02915) and unknown gene) or (ECEC1846_RS02915 or ECEC1846_RS10835)

126. 3-hydroxyacyl-CoA dehydratase (3-hydroxyhexadecanoyl-CoA), EC 4.2.1.17
   (S)-3-Hydroxyhexadecanoyl-CoA ⇌ H2O + trans-Hexadec-2-enoyl-CoA  (cytosol)
   Genes: ECEC1846_RS10835 or ECEC1846_RS02915

127. 3-hydroxyadipyl-CoA dehydrogenase (NADH), EC 1.1.1.35
   (3S)-3-Hydroxyadipyl-CoA + NAD+ → H+ + NADH + 3-Oxoadipyl-CoA  (cytosol)
   Genes: (unknown gene and (ECEC1846_RS10835 or ECEC1846_RS02915)) or (ECEC1846_RS02915 or ECEC1846_RS10835)

128. Palmitoyl Coenzyme A Hydrolase
   docosanoylcoa + H2O ⇌ CoA + Behenic acid + H+  (cytosol)
   Genes: ECEC1846_RS11695 or ECEC1846_RS23305

129. Palmitoyl Coenzyme A Hydrolase, EC 3.1.2.2
   H2O + tetracosanoyl-CoA (n-C24:0CoA) ⇌ CoA + H+ + lignocerate  (cytosol)
   Genes: ECEC1846_RS23305 or ECEC1846_RS11695

130. RE3237
   H2O + nervonyl coenzyme A ⇌ CoA + H+ + nervonate  (cytosol)
   Genes: ECEC1846_RS11695 or ECEC1846_RS23305

131. RE3238
   11-cis-eicosenoyl-CoA + H2O ⇌ Eicosenoic acid + CoA + H+  (cytosol)
   Genes: ECEC1846_RS23305 or ECEC1846_RS11695

132. RE3239
   cis-13-docosenoyl-CoA + H2O ⇌ CoA + docosenoic acid (C22:1) + H+  (cytosol)
   Genes: ECEC1846_RS23305 or ECEC1846_RS11695